# Biosynthesis of nucleotide sugars - Minisyncoccus archaeiphilus
KEGG pathway marw01250
Organism: Minisyncoccus archaeiphilus (Prokaryotes > Bacteria > Bacteria incertae sedis > Minisyncoccus)
Genes are placed on KEGG's reference pathway by orthology. The organism may not use every step.
Only part of this genome's gene assignments is listed here.
Class: Pathway map

[GDP-L-Fuc biosynthesis, GDP-Man => GDP-L-Fuc (module M01016, complete in this genome)]
(1) GDP-mannose => GDP-4-dehydro-6-deoxy-D-mannose. GDP-mannose <=> GDP-4-dehydro-6-deoxy-D-mannose + H2O (R00888, EC 4.2.1.47). Catalysed by GDPmannose 4,6-dehydratase: gmd (MNSC_08320).
(2) GDP-4-dehydro-6-deoxy-D-mannose => GDP-L-fucose. GDP-L-fucose + NADP+ <=> GDP-4-dehydro-6-deoxy-D-mannose + NADPH + H+ (R05692, EC 1.1.1.271). Catalysed by GDP-L-fucose synthase: MNSC_08300.

[UDP-MurNAc biosynthesis, Fru-6P => UDP-MurNAc (module M00995, partly present)]
(1) D-Fructose 6-phosphate => D-Glucosamine 6-phosphate. L-Glutamine + D-Fructose 6-phosphate <=> L-Glutamate + D-Glucosamine 6-phosphate (R00768, EC 2.6.1.16). Catalysed by glutamine---fructose-6-phosphate transaminase (isomerizing): glmS (MNSC_03610).
(2) D-Glucosamine 6-phosphate => alpha-D-Glucosamine 1-phosphate. Reaction R02060.
(3) alpha-D-Glucosamine 1-phosphate => N-Acetyl-alpha-D-glucosamine 1-phosphate. Acetyl-CoA + alpha-D-Glucosamine 1-phosphate <=> CoA + N-Acetyl-alpha-D-glucosamine 1-phosphate (R05332, EC 2.3.1.157). Catalysed by UDP-N-acetylglucosamine diphosphorylase / glucose-1-phosphate thymidylyltransferase / UDP-N-acetylgalactosamine diphosphorylase / glucosamine-1-phosphate N-acetyltransferase / galactosamine-1-phosphate N-acetyltransferase: MNSC_10410.
(4) N-Acetyl-alpha-D-glucosamine 1-phosphate => UDP-N-acetyl-alpha-D-glucosamine. UTP + N-Acetyl-alpha-D-glucosamine 1-phosphate <=> Diphosphate + UDP-N-acetyl-alpha-D-glucosamine (R00416, EC 2.7.7.23). Catalysed by UDP-N-acetylglucosamine diphosphorylase / glucose-1-phosphate thymidylyltransferase / UDP-N-acetylgalactosamine diphosphorylase / glucosamine-1-phosphate N-acetyltransferase / galactosamine-1-phosphate N-acetyltransferase: MNSC_10410.
(5) UDP-N-acetyl-alpha-D-glucosamine => UDP-N-acetyl-3-(1-carboxyvinyl)-D-glucosamine. Phosphoenolpyruvate + UDP-N-acetyl-alpha-D-glucosamine <=> UDP-N-acetyl-3-(1-carboxyvinyl)-D-glucosamine + Orthophosphate (R00660, EC 2.5.1.7). Catalysed by UDP-N-acetylglucosamine 1-carboxyvinyltransferase: murA (MNSC_09290).
(6) UDP-N-acetyl-3-(1-carboxyvinyl)-D-glucosamine => UDP-N-acetylmuramate. UDP-N-acetylmuramate + NAD+ <=> UDP-N-acetyl-3-(1-carboxyvinyl)-D-glucosamine + NADH + H+ (R03191, EC 1.3.1.98). Catalysed by UDP-N-acetylmuramate dehydrogenase: murB (MNSC_12520). Alternatively: UDP-N-acetylmuramate + NADP+ <=> UDP-N-acetyl-3-(1-carboxyvinyl)-D-glucosamine + NADPH + H+ (R03192, EC 1.3.1.98). Catalysed by UDP-N-acetylmuramate dehydrogenase: murB.

[GDP-D-Rha4N biosynthesis, Fru-6P => GDP-D-Rha4N (module M01006, partly present)]
(1) D-Fructose 6-phosphate <=> D-Mannose 6-phosphate. D-Mannose 6-phosphate <=> D-Fructose 6-phosphate (R00772, EC 5.3.1.8). Catalysed by mannose-6-phosphate isomerase: MNSC_06060.
(2) D-Mannose 6-phosphate <=> D-Mannose 1-phosphate (R01818, EC 5.4.2.8). Catalysed by phosphomannomutase: MNSC_10750.
(3) D-Mannose 1-phosphate => GDP-mannose. Reaction R00885.
(4) GDP-mannose => GDP-4-dehydro-6-deoxy-D-mannose. Reaction R00888 (gmd), as in step 1 of module M01016.
(5) GDP-4-dehydro-6-deoxy-D-mannose => GDP-4-amino-4,6-dideoxy-alpha-D-mannose. Reaction R10460.

[UDP-GalNAc biosynthesis, Fru-6P => UDP-GalNAc (module M01002, partly present)]
(1) D-Fructose 6-phosphate => D-Glucosamine 6-phosphate. Reaction R00768 (glmS), as in step 1 of module M00995.
(2) D-Glucosamine 6-phosphate <=> D-Galactosamine 6-phosphate. Reaction R12220.
(3) D-Galactosamine 6-phosphate => alpha-D-Galactosamine 1-phosphate. Reaction R12221.
(4) alpha-D-Galactosamine 1-phosphate => N-Acetyl-alpha-D-galactosamine 1-phosphate. Acetyl-CoA + alpha-D-Galactosamine 1-phosphate <=> CoA + N-Acetyl-alpha-D-galactosamine 1-phosphate (R12242, EC 2.3.1.276). Catalysed by UDP-N-acetylglucosamine diphosphorylase / glucose-1-phosphate thymidylyltransferase / UDP-N-acetylgalactosamine diphosphorylase / glucosamine-1-phosphate N-acetyltransferase / galactosamine-1-phosphate N-acetyltransferase: MNSC_10410.
(5) N-Acetyl-alpha-D-galactosamine 1-phosphate => UDP-N-acetyl-D-galactosamine. UTP + N-Acetyl-alpha-D-galactosamine 1-phosphate <=> Diphosphate + UDP-N-acetyl-D-galactosamine (R10183, EC 2.7.7.83). Catalysed by UDP-N-acetylglucosamine diphosphorylase / glucose-1-phosphate thymidylyltransferase / UDP-N-acetylgalactosamine diphosphorylase / glucosamine-1-phosphate N-acetyltransferase / galactosamine-1-phosphate N-acetyltransferase: MNSC_10410.

[UDP-Xyl/L-Ara biosynthesis, UDP-Glc => UDP-Xyl => UDP-L-Ala (module M00997, partly present)]
(1) UDP-glucose => UDP-glucuronate. UDP-glucose + H2O + 2 NAD+ <=> UDP-glucuronate + 2 NADH + 2 H+ (R00286, EC 1.1.1.22). Catalysed by UDPglucose 6-dehydrogenase: MNSC_08350.
(2) UDP-glucuronate => UDP-D-xylose. UDP-glucuronate <=> UDP-D-xylose + CO2 (R01384, EC 4.1.1.35). Catalysed by UDP-glucuronate decarboxylase: MNSC_08360.
(3) UDP-D-xylose <=> UDP-L-arabinose. Reaction R01473.

[Further reactions]
- D-Glucose 1-phosphate => dTDP-glucose. dTTP + D-Glucose 1-phosphate <=> Diphosphate + dTDP-glucose (R02328, EC 2.7.7.24). Catalysed by UDP-N-acetylglucosamine diphosphorylase / glucose-1-phosphate thymidylyltransferase / UDP-N-acetylgalactosamine diphosphorylase / glucosamine-1-phosphate N-acetyltransferase / galactosamine-1-phosphate N-acetyltransferase: MNSC_10410.
- CDP-4-dehydro-6-deoxy-D-glucose => CDP-4-dehydro-3,6-dideoxy-D-glucose. CDP-4-dehydro-3,6-dideoxy-D-glucose + NAD+ + H2O <=> CDP-4-dehydro-6-deoxy-D-glucose + NADH + H+ (R03391, EC 1.17.1.1). Catalysed by CDP-4-dehydro-6-deoxyglucose reductase, E1: MNSC_08310.
- CDP-4-dehydro-6-deoxy-D-glucose => CDP-4-dehydro-3,6-dideoxy-D-glucose. CDP-4-dehydro-3,6-dideoxy-D-glucose + NADP+ + H2O <=> CDP-4-dehydro-6-deoxy-D-glucose + NADPH + H+ (R03392, EC 1.17.1.1). Catalysed by CDP-4-dehydro-6-deoxyglucose reductase, E1: MNSC_08310.
- D-Glucose 1-phosphate => UDP-glucose. UTP + D-Glucose 1-phosphate <=> Diphosphate + UDP-glucose (R00289, EC 2.7.7.9). Catalysed by UTP--glucose-1-phosphate uridylyltransferase: galU (MNSC_12470).
- alpha-D-Galactose 1-phosphate => UDP-alpha-D-galactose. UDP-glucose + alpha-D-Galactose 1-phosphate <=> D-Glucose 1-phosphate + UDP-alpha-D-galactose (R00955, EC 2.7.7.12). Catalysed by UDPglucose--hexose-1-phosphate uridylyltransferase: galT (MNSC_06210).

[Modules complete in this genome]
- GDP-L-Fuc biosynthesis, GDP-Man => GDP-L-Fuc (M01016)
